Folate metabolism in Streptococcus parauberis NCFD 2020
Subsystem of AGORA2 Streptococcus parauberis NCFD 2020, a genome-scale metabolic model of Streptococcus parauberis NCFD 2020, version 2.01. It holds 26 reactions and 25 genes.

1. 5-Formyltetrahydrofolate:L-glutamate N-formiminotransferase (5MTHFGLUNFT)
   5-formyltetrahydrofolate(2-) + L-glutamate ⇌ H+ + N-Formyl-L-glutamate + 5,6,7,8-Tetrahydrofolate  (cytosol)
   Genes: fmt or fmt

2. Dihydrofolate Reductase (DHFR), EC 1.5.1.3
   7,8-Dihydrofolate + H+ + NADPH ⇌ NADP+ + 5,6,7,8-Tetrahydrofolate  (cytosol)
   Genes: 873447.3.353_12.peg or 873447.3.515_12.peg
   Rhea 15012; KEGG R00939; MetaNetX MNXR97401

3. TetrahydrofolateL-glutamate gamma-ligase (ADP-forming) (FPGS_tm), EC 6.3.2.17
   ATP + L-glutamate + 5,6,7,8-Tetrahydrofolate → ADP + H+ + phosphate + Tetrahydrofolyl-[Glu](2)  (cytosol)
   Genes: 873447.3.295_11_19.peg or 873447.3.451_11_19.peg
   MetaNetX MNXR82872

4. Formate-Tetrahydrofolate Ligase (FTHFL), EC 6.3.2.17
   ATP + Formate + 5,6,7,8-Tetrahydrofolate → 10-Formyltetrahydrofolate + ADP + phosphate  (cytosol)
   Genes: SPB_RS02945 or SPB_RS00655 or SPB_RS02945 or SPB_RS00655
   MetaNetX MNXR2319

5. Folylpolyglutamate Synthetase (10Fthf) (FPGS7), EC 6.3.2.17
   10-Formyltetrahydrofolate + ATP + 4 L-glutamate → 10-formyltetrahydrofolate-[Glu](5) + ADP + 3 H2O + H+ + phosphate  (cytosol)
   Genes: (SPB_RS02195 or SPB_RS01460 or SPB_RS02195) and (SPB_RS01460 or SPB_RS02195 or SPB_RS01460)
   MetaNetX MNXR81305

6. Methenyltetrahydrofolate Cyclohydrolase (MTHFC), EC 3.5.4.9
   H2O + 5,10-Methenyltetrahydrofolate ⇌ 10-Formyltetrahydrofolate + H+  (cytosol)
   Genes: (SPB_RS02945 or SPB_RS00655 or SPB_RS02945 or SPB_RS00655) or (SPB_RS04755 and SPB_RS04755)
   Rhea 23703; KEGG R01655; MetaNetX MNXR101748

7. Glutamate formiminotransferase (EC 2.1.2.5) @ Glutamate formyltransferase (GLUFORT)
   5-Formiminotetrahydrofolate + L-glutamate ⇌ N-Formimidoyl-L-glutamate + H+ + 5,6,7,8-Tetrahydrofolate  (cytosol)
   Genes: (ftcD or ftcD) or (fmt or fmt)
   MetaNetX MNXR32839

8. Glycine Cleavage System (GLYCL), EC 2.1.2.10
   Glycine + NAD+ + 5,6,7,8-Tetrahydrofolate → CO2 + 5,10-Methylenetetrahydrofolate + NADH + Ammonium  (cytosol)
   Genes: purN or purN
   MetaNetX MNXR83036

9. methylenetetrahydrofolate reductase NADPH2 (METFR), EC 1.5.1.20
   5-Methyltetrahydrofolate + NADP+ ⇌ 2 H+ + 5,10-Methylenetetrahydrofolate + NADPH  (cytosol)
   MetaNetX MNXR3645

10. Methylenetetrahydrofolate Dehydrogenase (NADP) (MTHFD), EC 1.5.1.5
   5,10-Methylenetetrahydrofolate + NADP+ ⇌ 5,10-Methenyltetrahydrofolate + NADPH  (cytosol)
   Genes: SPB_RS04755 and SPB_RS04755
   Rhea 22815; KEGG R01220; MetaNetX MNXR101749

11. aminomethyltransferase (FOMETR)
   5-formyltetrahydrofolate(2-) + H+ ⇌ H2O + 5,10-Methenyltetrahydrofolate  (cytosol)
   Genes: purN or purN
   MetaNetX MNXR2272

12. Formiminotetrahydrofolate Cyclodeaminase (Ec 4.3.1.4) (FORTHFC), EC 3.2.1.18
   5-Formiminotetrahydrofolate + 2 H+ ⇌ 5,10-Methenyltetrahydrofolate + Ammonium  (cytosol)
   Genes: SPB_RS00650
   MetaNetX MNXR82885

13. rxn03005 (THFHL)
   N2-Formyl-N1-(5-phospho-D-ribosyl)glycinamide + 2 H+ + 5,6,7,8-Tetrahydrofolate ⇌ N1-(5-Phospho-D-ribosyl)glycinamide + H2O + 5,10-Methenyltetrahydrofolate  (cytosol)
   Genes: purN or purN

14. alkaline phosphatase (Dihydroneopterin) (AKP1), EC 3.1.3.1
   7,8-dihydroneopterin 3-triphosphate(4-) + 3 H2O → Dihydroneopterin + 2 H+ + 3 phosphate  (cytosol)
   Genes: SPB_RS08855 or SPB_RS01430 or SPB_RS08855
   MetaNetX MNXR603

15. dihydroneopterin aldolase (DHNPA), EC 4.1.2.25
   Dihydroneopterin → 2-Amino-4-hydroxy-6-hydroxymethyl-7,8-dihydropteridine + glycolaldehyde  (cytosol)
   Genes: 873447.3.454_7.peg
   MetaNetX MNXR1567

16. dihydropteroate synthase (DHPS), EC 2.5.1.15
   2-Amino-4-hydroxy-6-hydroxymethyl-7,8-dihydropteridine + 4-Aminobenzoate → Dihydropteroate + H2O  (cytosol)
   Genes: (folP or folP) or aroA
   MetaNetX MNXR1587

17. dihydrofolate synthase (DHFS), EC 6.3.2.12
   ATP + Dihydropteroate + L-glutamate → ADP + 7,8-Dihydrofolate + H+ + phosphate  (cytosol)
   Genes: 873447.3.295_11_19.peg or 873447.3.451_11_19.peg
   MetaNetX MNXR32670

18. dihydrofolate reductase (DHFOR2), EC 1.5.1.3
   7,8-Dihydrofolate + NADP+ ⇌ Folate + NADPH  (cytosol)
   Genes: SPB_RS02510 or SPB_RS01745 or SPB_RS01745
   MetaNetX MNXR2269

19. 2-amino-4-hydroxy-6-hydroxymethyldihydropteridine diphosphokinase (HPPK), EC 2.7.6.3
   2-Amino-4-hydroxy-6-hydroxymethyl-7,8-dihydropteridine + ATP → 2-Amino-4-hydroxy-6-hydroxymethyl-7,8-dihydropteridine diphosphate + AMP + H+  (cytosol)
   Genes: 873447.3.455.peg
   MetaNetX MNXR55638

20. dihydropteroate synthase (FOLD3), EC 2.5.1.15
   2-Amino-4-hydroxy-6-hydroxymethyl-7,8-dihydropteridine diphosphate + 4-Aminobenzoate → Dihydropteroate + Diphosphate  (cytosol)
   Genes: 873447.3.453.peg
   MetaNetX MNXR69004

21. Meso-diaminopimelate D-dehydrogenase (DAPMDH), EC 1.4.1.16
   meso-2,6-Diaminoheptanedioate + H2O + NADP+ ⇌ H+ + L-2-Amino-6-oxopimelate + NADPH + Ammonium  (cytosol)
   Genes: 873447.3.1511.peg
   MetaNetX MNXR93769

22. 5-Formethyltetrahydrofolate Cyclo-Ligase (FTHFCL), EC 6.3.3.2
   5-formyltetrahydrofolate(2-) + ATP → ADP + 5,10-Methenyltetrahydrofolate + phosphate  (cytosol)
   Genes: SPB_RS10775 or SPB_RS10775
   Rhea 10491; KEGG R02301; MetaNetX MNXR99668

23. GTP 7, 8-8, 9-Dihydrolase (r0120), EC 3.5.4.16
   GTP + H2O → Formamidopyrimidine nucleoside triphosphate  (cytosol)
   Genes: folE
   MetaNetX MNXR2834

24. Formamidopyrimidine Nucleoside Triphosphate 7, 8-8, 9-Dihydrolase (r0775), EC 3.5.4.16
   Formamidopyrimidine nucleoside triphosphate + H2O → 2,5-Diaminopyrimidine nucleoside triphosphate + Formate + H+  (cytosol)
   Genes: folE
   MetaNetX MNXR85297

25. GTP 7, 8-8, 9-Dihydrolase (r0777), EC 3.5.4.16
   2,5-Diaminopyrimidine nucleoside triphosphate → 2,5-Diamino-6-(5-triphosphoryl-3,4-trihydroxy-2-oxopentyl)- amino-4-oxopyrimidine  (cytosol)
   Genes: folE
   MetaNetX MNXR74388

26. 2-Amino-4-Hydroxy-6- (Erythro-1, 2, 3-Trihydroxypropyl) Dihydropteridine Triphosphate 7, 8-8, 9-Dihydrolase (r0708), EC 3.5.4.16
   7,8-dihydroneopterin 3-triphosphate(4-) + H2O → 2,5-Diamino-6-(5-triphosphoryl-3,4-trihydroxy-2-oxopentyl)- amino-4-oxopyrimidine  (cytosol)
   Genes: folE
   MetaNetX MNXR74304

Genes: fmt, SPB_RS08855, SPB_RS01430, 873447.3.1511.peg, SPB_RS02510, SPB_RS01745, 873447.3.353_12.peg, 873447.3.515_12.peg, 873447.3.295_11_19.peg, 873447.3.451_11_19.peg, 873447.3.454_7.peg, folP, aroA, 873447.3.453.peg, purN, SPB_RS00650, SPB_RS02195, SPB_RS01460, SPB_RS10775, SPB_RS02945, SPB_RS00655, ftcD, 873447.3.455.peg, SPB_RS04755, folE